One subsystem of Lactobacillus ginsenosidimutans strain EMML 3041 (Tjmoutinho/Lactobacillus), a genome-scale metabolic model of Companilactobacillus ginsenosidimutans: 5 reactions and 4 genes.
The model file names no subsystems; reactions are grouped by the subsystem or pathway that their identifiers have in BiGG, VMH, KEGG or MetaCyc, so a group may be only a fragment of its pathway.

- NAD + CoA + Acetaldehyde ⇌ NADH + Acetyl-CoA + H+ in the cytosol. acetaldehyde:NAD+ oxidoreductase (CoA-acetylating) (EC 1.2.1.10), encoded by 1007676_._4_._peg_._2536.
- H2O + 2-Hydroxy-6-oxonona-2,4-diene-1,9-dioate → Succinate + H+ + Oxopent-4-enoate in the cytosol. 2-Hydroxy-6-oxonona-2,4-diene-1,9-dioate succinylhydrolase (EC 3.7.1.-, 3.7.1.14), encoded by 1007676_._4_._peg_._149.
- H2O + 2-Hydroxy-6-ketononatrienedioate → H+ + Fumarate + Oxopent-4-enoate in the cytosol. 2-hydroxy-6-ketononotrienedioate hydrolase (EC 3.7.1.-, 3.7.1.14), encoded by 1007676_._4_._peg_._149.
- NAD + 4 H+ + (3S)-3-Hydroxyadipyl-CoA ⇌ NADH + 3-Oxoadipyl-CoA in the cytosol. (S)-3-hydroxyacyl-CoA:NAD+ oxidoreductase (EC 1.1.1.157, 1.1.1.35), encoded by 1007676_._4_._peg_._93 or 1007676_._4_._peg_._93.
- 2-Oxoglutarate + L-Phenylalanine ⇌ L-Glutamate + Phenylpyruvate in the cytosol. L-Phenylalanine:2-oxoglutarate aminotransferase (EC 2.6.1.1, 2.6.1.5, 2.6.1.57), encoded by 1007676_._4_._peg_._2397.

Subsystem: Phenylalanine metabolism